# Cardiolipin Biosynthesis CL(10:0/13:0/i-14:0/15:0) (SMP0177279, PW178971)

Organism: Homo sapiens
Category: Metabolic

## Description
Cardiolipin (CL) is an important component of the inner mitochondrial membrane where it constitutes about 20% of the total lipid composition. It is essential for the optimal function of numerous enzymes that are involved in mitochondrial energy metabolism (Wikipedia). Cardiolipin biosynthesis occurs mainly in the mitochondria, but there also exists an alternative synthesis route for CDP-diacylglycerol that takes place in the endoplasmic reticulum. This second route may supplement this pathway. All membrane-localized enzymes are coloured dark green in the image. First, dihydroxyacetone phosphate (or glycerone phosphate) from glycolysis is used by the cytosolic enzyme glycerol-3-phosphate dehydrogenase [NAD(+)] to synthesize sn-glycerol 3-phosphate. Second, the mitochondrial outer membrane enzyme glycerol-3-phosphate acyltransferase esterifies an acyl-group to the sn-1 position of sn-glycerol 3-phosphate to form 1-acyl-sn-glycerol 3-phosphate (lysophosphatidic acid or LPA). Third, the enzyme 1-acyl-sn-glycerol-3-phosphate acyltransferase converts LPA into phosphatidic acid (PA or 1,2-diacyl-sn-glycerol 3-phosphate) by esterifying an acyl-group to the sn-2 position of the glycerol backbone. PA is then transferred to the inner mitochondrial membrane to continue cardiolipin synthesis. Fourth, magnesium-dependent phosphatidate cytidylyltransferase catalyzes the conversion of PA into CDP-diacylglycerol. Fifth, CDP-diacylglycerol--glycerol-3-phosphate 3-phosphatidyltransferase synthesizes phosphatidylglycerophosphate (PGP). Sixth, phosphatidylglycerophosphatase and protein-tyrosine phosphatase dephosphorylates PGP to form phosphatidylglycerol (PG). Last, cardiolipin synthase catalyzes the synthesis of cardiolipin by transferring a phosphatidyl group from a second CDP-diacylglycerol to PG. It requires a divalent metal cation cofactor.

## Proteins
Glycerol-3-phosphate dehydrogenase [NAD(+)], cytoplasmic (GPD1, P21695); 1-Acyl-sn-glycerol-3-phosphate acyltransferase epsilon (AGPAT5, Q9NUQ2); Phosphatidate cytidylyltransferase 2 (CDS2, O95674); CDP-diacylglycerol--glycerol-3-phosphate 3-phosphatidyltransferase, mitochondrial (PGS1, Q32NB8); Phosphatidylglycerophosphatase and protein-tyrosine phosphatase 1 (PTPMT1, Q8WUK0); Cardiolipin synthase (CRLS1, Q9UJA2); Glycerol-3-phosphate acyltransferase

## Genes in the diagram
GPAM

## Metabolites
Coenzyme A; Cytidine monophosphate; Cytidine triphosphate; Decanoyl-CoA; Dihydroxyacetone phosphate; Glycerol 3-phosphate; Hydrogen Ion; LysoPA(10:0/0:0); NAD; NADH; PA(10:0/13:0); PG(16:0/16:0); Phosphate; Pyrophosphate; Tridecanoyl-CoA; Water

## Reactions among these elements
1. Dihydroxyacetone phosphate + NADH => Glycerol 3-phosphate + NAD; catalysed by Glycerol-3-phosphate dehydrogenase [NAD(+)], cytoplasmic (GPD1)
2. Decanoyl-CoA + Glycerol 3-phosphate => Coenzyme A + LysoPA(10:0/0:0); catalysed by Glycerol-3-phosphate acyltransferase (GPAM), glycerol-3-phosphate acyltransferase
3. LysoPA(10:0/0:0) + Tridecanoyl-CoA => Coenzyme A + PA(10:0/13:0); catalysed by 1-Acyl-sn-glycerol-3-phosphate acyltransferase epsilon

## References
PMID 16678169, PMID 21173190, PMID 22409430, PMID 18238778, PMID 16460752, PMID 24549054, PMID 7772607, PMID 14702039, PMID 17974005